Pentose and glucuronate interconversions in Bacteroides sp.
Subsystem of Bacteroides sp. 3_1_33FAA (cgj-tang/MAMBO_MCMC_run), a genome-scale metabolic model of Bacteroides sp.. It holds 4 reactions and 6 genes.
The model file names no subsystems; reactions are grouped by the subsystem or pathway that their identifiers have in BiGG, VMH, KEGG or MetaCyc, so a group may be only a fragment of its pathway.

1. L-arabinitol:NADP oxidoreductase, EC 1.1.1.21
   L-arabinitol + Nicotinamide adenine dinucleotide phosphate ⇌ L-arabinose + proton + Nicotinamide adenine dinucleotide phosphate - reduced  (cytosol)
   Genes: 0000000.0.peg.2373 [g25] and 0000000.0.peg.2374 [g26]

2. L-ribulose-5-phosphate 3-epimerase, EC 5.1.3.22, 5.-.-.-
   L-Ribulose 5-phosphate ⇌ L-Xylulose 5-phosphate  (cytosol)
   Genes: 457391.3.peg.1141 [g614]

3. Rhamnulokinase, EC 2.7.1.5
   ATP + L-xylulose ⇌ ADP + proton + L-Xylulose 1-phosphate  (cytosol)
   Genes: 0000000.0.peg.2394 [g622]

4. UDPglucoseNAD+ oxidoreductase, EC 1.1.1.22
   Water + 2 Nicotinamide adenine dinucleotide + UDPglucose ⇌ 3 proton + 2 Nicotinamide adenine dinucleotide - reduced + UDP-D-glucuronate  (cytosol)
   Genes: 0000000.0.peg.2927 [g713] or 0000000.0.peg.720 [g714]

Genes: 0000000.0.peg.2373, 0000000.0.peg.2374, 457391.3.peg.1141, 0000000.0.peg.2394, 0000000.0.peg.2927, 0000000.0.peg.720